A KEGG organism pathway
Organism: Sulfitobacter sp. PM12 (Prokaryotes > Bacteria > Alphaproteobacteria > Sulfitobacter)
Derived from the reference map by orthology, which does not show that the pathway is active here.
Only part of this genome's gene assignments is listed here.

[Interactions and regulation (reference wiring, genes placed by orthology)]
The complex of fliN + AADW22_16265 [fliM] + AADW22_16235 [fliG] acts indirectly on motA.

[Genes]
AADW22_16235: FliG C-terminal domain-containing protein [K02410]
AADW22_16265: flagellar motor switch protein FliM [K02416]
fliN (AADW22_16245): flagellar motor switch protein FliN [K02417]
motA (AADW22_17010): chemotaxis protein MotA [K02556]

The pathway described above: Bacterial chemotaxis - Sulfitobacter sp. PM12
KEGG pathway sulp02030
Class: Cellular Processes > Cell motility

Chemotaxis is the process by which cells sense chemical gradients in their environment and then move towards more favorable conditions. In chemotaxis, events at the receptors control autophosphorylation of the CheA histidine kinase, and the phosphohistidine is the substrate for the response regulator CheY, which catalyzes the transfer of the phosphoryl group to a conserved aspartate. The resulting CheY-P can interact with the switch mechanism in the motor. This interaction causes a change in behavior, such as in direction or speed of rotation of flagella.
